Valine, leucine, and isoleucine metabolism in an organism or community that the file does not name
Subsystem of NP_bin_29_pep (JianfengLiu1/Biohydrogen_GEMs_iMeta), a genome-scale metabolic model of an organism or community that the file does not name. It holds 11 reactions and 1 gene.
The model file names no subsystems; reactions are grouped by the subsystem or pathway that their identifiers have in BiGG, VMH, KEGG or MetaCyc, so a group may be only a fragment of its pathway.

1. Isoleucine transaminase, EC 2.6.1.42
   2-Oxoglutarate + L-Isoleucine <=> (S)-3-Methyl-2-oxopentanoate + L-Glutamate  (cytosol)
   Genes: NP_bin_29_GM000114

2. Leucine transaminase, EC 2.6.1.42, 2.6.1.6, 2.6.1.67
   2-Oxoglutarate + L-Leucine <=> 4-Methyl-2-oxopentanoate + L-Glutamate  (cytosol)
   Genes: NP_bin_29_GM000114

3. Valine transaminase, EC 2.6.1.42, 2.6.1.6
   2-Oxoglutarate + L-Valine <=> 3-Methyl-2-oxobutanoate + L-Glutamate  (cytosol)
   Genes: NP_bin_29_GM000114

4. 2-isopropylmalate synthase, EC 2.3.3.13
   3-Methyl-2-oxobutanoate + Acetyl-CoA + H2O => 3-Carboxy-3-hydroxy-4-methylpentanoate + CoA + H+  (cytosol)

5. L-threonine deaminase, EC 4.3.1.19
   L-Threonine => 2-Oxobutanoate + Ammonium  (cytosol)

6. 2-aceto-2-hydroxybutanoate synthase, EC 2.2.1.6
   2-Oxobutanoate + H+ + Pyruvate => (S)-2-Aceto-2-hydroxybutanoate + CO2  (cytosol)

7. Ketol-acid reductoisomerase (2-Acetolactate), EC 1.1.1.86
   (S)-2-Aceto-2-hydroxybutanoate + H+ + NADPH <=> (R)-2,3-Dihydroxy-3-methylpentanoate + NADP+  (cytosol)

8. Dihydroxy-acid dehydratase (2,3-dihydroxy-3-methylpentanoate), EC 4.2.1.9
   (R)-2,3-Dihydroxy-3-methylpentanoate => (S)-3-Methyl-2-oxopentanoate + H2O  (cytosol)

9. Acetolactate synthase, EC 2.2.1.6
   H+ + 2 Pyruvate => (S)-2-Acetolactate + CO2  (cytosol)

10. Ketol-acid reductoisomerase (2,3-dihydroxy-3-methylbutanoate), EC 1.1.1.383, 1.1.1.86
   (R)-2,3-Dihydroxy-3-methylbutanoate + NADP+ <=> (S)-2-Acetolactate + H+ + NADPH  (cytosol)

11. Dihydroxy-acid dehydratase (2,3-dihydroxy-3-methylbutanoate), EC 4.2.1.9
   (R)-2,3-Dihydroxy-3-methylbutanoate => 3-Methyl-2-oxobutanoate + H2O  (cytosol)